Folate biosynthesis - Haemophilus influenzae Hi375
KEGG pathway hih00790
Organism: Haemophilus influenzae Hi375 (Prokaryotes > Bacteria > other Gammaproteobacteria > Haemophilus)
Genes are placed on KEGG's reference pathway by orthology. The organism may not use every step.
Class: Metabolism > Metabolism of cofactors and vitamins

[Tetrahydrofolate biosynthesis, GTP => THF (module M00126, complete in this genome)]
(1) GTP => Formamidopyrimidine nucleoside triphosphate. GTP + H2O <=> Formamidopyrimidine nucleoside triphosphate (R00428, EC 3.5.4.16). Catalysed by GTP cyclohydrolase IA: folE (NF38_07125).
(2) Formamidopyrimidine nucleoside triphosphate => 2,5-Diaminopyrimidine nucleoside triphosphate. Formamidopyrimidine nucleoside triphosphate + H2O <=> 2,5-Diaminopyrimidine nucleoside triphosphate + Formate (R05046, EC 3.5.4.16). Catalysed by GTP cyclohydrolase IA: folE.
(3) 2,5-Diaminopyrimidine nucleoside triphosphate <=> 2,5-Diamino-6-(5'-triphosphoryl-3',4'-trihydroxy-2'-oxopentyl)-amino-4-oxopyrimidine (R05048, EC 3.5.4.16). Catalysed by GTP cyclohydrolase IA: folE.
(4) 2,5-Diamino-6-(5'-triphosphoryl-3',4'-trihydroxy-2'-oxopentyl)-amino-4-oxopyrimidine => 7,8-Dihydroneopterin 3'-triphosphate. 7,8-Dihydroneopterin 3'-triphosphate + H2O <=> 2,5-Diamino-6-(5'-triphosphoryl-3',4'-trihydroxy-2'-oxopentyl)-amino-4-oxopyrimidine (R04639, EC 3.5.4.16). Catalysed by GTP cyclohydrolase IA: folE.
(5) 7,8-Dihydroneopterin 3'-triphosphate => Dihydroneopterin phosphate. 7,8-Dihydroneopterin 3'-triphosphate + H2O <=> Dihydroneopterin phosphate + Diphosphate (R04638, EC 3.6.1.67). Catalysed by dihydroneopterin triphosphate diphosphatase: NF38_03795.
(6) Dihydroneopterin phosphate => 7,8-Dihydroneopterin. Reaction R04621. No gene is listed for this step.
(7) 7,8-Dihydroneopterin => 6-(Hydroxymethyl)-7,8-dihydropterin. 7,8-Dihydroneopterin <=> Glycolaldehyde + 6-(Hydroxymethyl)-7,8-dihydropterin (R03504, EC 4.1.2.25). Catalysed by 7,8-dihydroneopterin aldolase/epimerase/oxygenase: NF38_04075.
(8) 6-(Hydroxymethyl)-7,8-dihydropterin => 6-Hydroxymethyl-7,8-dihydropterin diphosphate. ATP + 6-(Hydroxymethyl)-7,8-dihydropterin <=> AMP + 6-Hydroxymethyl-7,8-dihydropterin diphosphate (R03503, EC 2.7.6.3). Catalysed by 2-amino-4-hydroxy-6-hydroxymethyldihydropteridine diphosphokinase: NF38_05155.
(9) From the product of step 7: 6-(Hydroxymethyl)-7,8-dihydropterin => Dihydropteroate. 6-(Hydroxymethyl)-7,8-dihydropterin + 4-Aminobenzoate <=> Dihydropteroate + H2O (R03066, EC 2.5.1.15). Catalysed by dihydropteroate synthase: folP (NF38_07205).
(10) From the product of step 8: 6-Hydroxymethyl-7,8-dihydropterin diphosphate => Dihydropteroate. 6-Hydroxymethyl-7,8-dihydropterin diphosphate + 4-Aminobenzoate <=> Diphosphate + Dihydropteroate (R03067, EC 2.5.1.15). Catalysed by dihydropteroate synthase: folP.
(11) Dihydropteroate => Dihydrofolate. ATP + Dihydropteroate + L-Glutamate <=> ADP + Orthophosphate + Dihydrofolate (R02237, EC 6.3.2.12, 6.3.2.17). Catalysed by dihydrofolate synthase / folylpolyglutamate synthase: NF38_06190.
(12) Dihydrofolate <=> Tetrahydrofolate. Tetrahydrofolate + NAD+ <=> Dihydrofolate + NADH + H+ (R00936, EC 1.5.1.3). Catalysed by dihydrofolate reductase: NF38_00475. Alternatively: Tetrahydrofolate + NADP+ <=> Dihydrofolate + NADPH + H+ (R00939, EC 1.5.1.3). Catalysed by dihydrofolate reductase: NF38_00475.

[PreQ1 biosynthesis, GTP => 7-Aminomethyl-7-deazaguanine (module M00988, complete in this genome)]
(1) GTP => Formamidopyrimidine nucleoside triphosphate. Reaction R00428 (folE), as in step 1 of module M00126.
(2) Formamidopyrimidine nucleoside triphosphate => 2,5-Diaminopyrimidine nucleoside triphosphate. Reaction R05046 (folE), as in step 2 of module M00126.
(3) 2,5-Diaminopyrimidine nucleoside triphosphate => 2,5-Diamino-6-(5'-triphosphoryl-3',4'-trihydroxy-2'-oxopentyl)-amino-4-oxopyrimidine. Reaction R05048 (folE), as in step 3 of module M00126.
(4) 2,5-Diamino-6-(5'-triphosphoryl-3',4'-trihydroxy-2'-oxopentyl)-amino-4-oxopyrimidine => 7,8-Dihydroneopterin 3'-triphosphate. Reaction R04639 (folE), as in step 4 of module M00126.
(5) 7,8-Dihydroneopterin 3'-triphosphate => 6-Carboxy-5,6,7,8-tetrahydropterin. 7,8-Dihydroneopterin 3'-triphosphate + H2O <=> 6-Carboxy-5,6,7,8-tetrahydropterin + Acetaldehyde + Triphosphate (R09959, EC 4.1.2.50). Catalysed by 6-pyruvoyltetrahydropterin/6-carboxytetrahydropterin synthase: NF38_08195.
(6) 6-Carboxy-5,6,7,8-tetrahydropterin => 7-Carboxy-7-carbaguanine. 6-Carboxy-5,6,7,8-tetrahydropterin <=> 7-Carboxy-7-carbaguanine + Ammonia (R10002, EC 4.3.99.3). Catalysed by 7-carboxy-7-deazaguanine synthase: NF38_08200.
(7) 7-Carboxy-7-carbaguanine => 7-Cyano-7-carbaguanine. 2 ATP + Ammonia + 7-Carboxy-7-carbaguanine <=> 2 AMP + 2 Diphosphate + 7-Cyano-7-carbaguanine (R09978, EC 6.3.4.20). Catalysed by 7-cyano-7-deazaguanine synthase: NF38_08190.
(8) 7-Cyano-7-carbaguanine => 7-Aminomethyl-7-carbaguanine. 7-Aminomethyl-7-carbaguanine + 2 NADP+ <=> 7-Cyano-7-carbaguanine + 2 NADPH + 2 H+ (R07605, EC 1.7.1.13). Catalysed by 7-cyano-7-deazaguanine reductase: queF (NF38_06480).

[Molybdenum cofactor biosynthesis, GTP => molybdenum cofactor (module M00880, complete in this genome)]
(1) GTP => (8S)-3',8-Cyclo-7,8-dihydroguanosine 5'-triphosphate. GTP + S-Adenosyl-L-methionine + Reduced acceptor <=> (8S)-3',8-Cyclo-7,8-dihydroguanosine 5'-triphosphate + 5'-Deoxyadenosine + L-Methionine + Acceptor (R09394, EC 4.1.99.22). Catalysed by GTP 3',8-cyclase: moaA (NF38_05860).
(2) (8S)-3',8-Cyclo-7,8-dihydroguanosine 5'-triphosphate => Precursor Z. (8S)-3',8-Cyclo-7,8-dihydroguanosine 5'-triphosphate + H2O <=> Precursor Z + Diphosphate (R11372, EC 4.6.1.17). Catalysed by cyclic pyranopterin monophosphate synthase: moaC (NF38_05865).
(3) Precursor Z => Molybdopterin. Precursor Z + 2 Thiocarboxy-[sulfur-carrier protein] <=> Molybdopterin + 2 Sulfur-carrier protein (R09395, EC 2.8.1.12). Catalysed by molybdopterin synthase catalytic subunit: moaE (NF38_05875).
(4) Molybdopterin => Adenylated molybdopterin. ATP + Molybdopterin <=> Diphosphate + Adenylated molybdopterin (R09726, EC 2.7.7.75). Catalysed by molybdopterin adenylyltransferase: mogA (NF38_03700).
(5) Adenylated molybdopterin => Molybdoenzyme molybdenum cofactor. Adenylated molybdopterin + Molybdate <=> Molybdoenzyme molybdenum cofactor + AMP + H2O (R09735, EC 2.10.1.1). Catalysed by molybdopterin molybdotransferase: NF38_07130.

[Further reactions]
* GTP => 2,5-Diamino-6-(5-phospho-D-ribosylamino)pyrimidin-4(3H)-one. GTP + 4 H2O <=> Formate + 2,5-Diamino-6-(5-phospho-D-ribosylamino)pyrimidin-4(3H)-one + 2 Orthophosphate (R00425, EC 3.5.4.25). Catalysed by GTP cyclohydrolase II: NF38_04370.
* 7,8-Dihydroneopterin 3'-triphosphate => 6-Pyruvoyltetrahydropterin. 7,8-Dihydroneopterin 3'-triphosphate <=> 6-Pyruvoyltetrahydropterin + Triphosphate (R04286, EC 4.2.3.12). Catalysed by 6-pyruvoyltetrahydropterin/6-carboxytetrahydropterin synthase: NF38_08195.
* 7,8-Dihydroneopterin => 7,8-Dihydroxanthopterin. 7,8-Dihydroneopterin + Oxygen <=> 7,8-Dihydroxanthopterin + Formate + Glycolaldehyde (R11037, EC 1.13.11.81). Catalysed by 7,8-dihydroneopterin aldolase/epimerase/oxygenase: NF38_04075.
* 7,8-Dihydroneopterin <=> 7,8-Dihydromonapterin (R11073, EC 5.1.99.8). Catalysed by 7,8-dihydroneopterin aldolase/epimerase/oxygenase: NF38_04075.
* Dihydrofolate <=> Folate. Dihydrofolate + NAD+ <=> Folate + NADH + H+ (R02235, EC 1.5.1.3). Catalysed by dihydrofolate reductase: NF38_00475.
* Folate => Tetrahydrofolate. Tetrahydrofolate + 2 NAD+ <=> Folate + 2 NADH + 2 H+ (R00937, EC 1.5.1.3). Catalysed by dihydrofolate reductase: NF38_00475.
* Tetrahydrofolate <=> THF-L-glutamate. ATP + Tetrahydrofolate + L-Glutamate <=> ADP + Orthophosphate + THF-L-glutamate (R00942, EC 6.3.2.17). Catalysed by dihydrofolate synthase / folylpolyglutamate synthase: NF38_06190.
* Folate => Tetrahydrofolate. Tetrahydrofolate + 2 NADP+ <=> Folate + 2 NADPH + 2 H+ (R00940, EC 1.5.1.3). Catalysed by dihydrofolate reductase: NF38_00475.
* Dihydrofolate <=> Folate. Dihydrofolate + NADP+ <=> Folate + NADPH + H+ (R02236, EC 1.5.1.3). Catalysed by dihydrofolate reductase: NF38_00475.
* 7,8-Dihydrobiopterin => Tetrahydrobiopterin. Tetrahydrobiopterin + NADP+ <=> 7,8-Dihydrobiopterin + NADPH + H+ (R11765, EC 1.5.1.3). Catalysed by dihydrofolate reductase: NF38_00475.
* Molybdoenzyme molybdenum cofactor => Guanylyl molybdenum cofactor. Molybdoenzyme molybdenum cofactor + GTP <=> Guanylyl molybdenum cofactor + Diphosphate (R11581, EC 2.7.7.77). Catalysed by molybdenum cofactor guanylyltransferase: NF38_00725.
* Chorismate => 4-Amino-4-deoxychorismate. Chorismate + L-Glutamine <=> 4-Amino-4-deoxychorismate + L-Glutamate (R01716, EC 2.6.1.85). Catalysed by para-aminobenzoate synthetase component II: NF38_08285; para-aminobenzoate synthetase component I: NF38_08290.
* 4-Amino-4-deoxychorismate => 4-Aminobenzoate. 4-Amino-4-deoxychorismate <=> 4-Aminobenzoate + Pyruvate (R05553, EC 4.1.3.38). Catalysed by 4-amino-4-deoxychorismate lyase: NF38_08295.
* THF-polyglutamate <=> THF-polyglutamate. ATP + THF-polyglutamate(n) + L-Glutamate <=> ADP + Orthophosphate + THF-polyglutamate(n+1) (R04241, EC 6.3.2.17). Catalysed by dihydrofolate synthase / folylpolyglutamate synthase: NF38_06190.

[Modules complete in this genome]
* Tetrahydrofolate biosynthesis, GTP => THF (M00126)
* Molybdenum cofactor biosynthesis, GTP => molybdenum cofactor (M00880)
* PreQ1 biosynthesis, GTP => 7-Aminomethyl-7-deazaguanine (M00988)
